Path2Models BMID000000141316: Thiamine metabolism
Organism: Vibrio vulnificus (strain YJ016)
10 reactions and 12 genes.
The model assigns no subsystems; reactions are grouped by the KEGG pathway of their KEGG reaction, so a group may be only a fragment of its pathway. Arrows are two-way because the pipeline did not curate directions.

1. L-cysteine:[ThiI] sulfurtransferase, EC 2.8.1.7
   L-cysteine zwitterion + [Enzyme]-cysteine <-> L-alanine zwitterion + [Enzyme]-S-sulfanylcysteine  (intracellular)
   Genes: VV0755

2. R07461
   [Enzyme]-S-sulfanylcysteine + C15813 <-> C15814  (intracellular)
   Genes: VV0873

3. ATP:4-amino-2-methyl-5-phosphomethylpyrimidine phosphotransferase, EC 2.7.4.7
   2-Methyl-4-amino-5-hydroxymethylpyrimidine diphosphate + ADP <-> ATP + 4-amino-2-methyl-5-phosphonatomethylpyrimidine(2-)  (intracellular)
   Genes: VVA0267 or MetaCyc_GJ9W_3654_MONOMER

4. ATP:4-amino-5-hydroxymethyl-2-methylpyrimidine 5-phosphotransferase, EC 2.7.1.49
   H(+) + ADP + 4-amino-2-methyl-5-phosphonatomethylpyrimidine(2-) <-> ATP + 4-amino-5-hydroxymethyl-2-methylpyrimidine  (intracellular)
   Genes: VVA0267

5. R03472
   4-amino-5-hydroxymethyl-2-methylpyrimidine <-> 5-amino-1-(5-phosphonato-D-ribosyl)imidazol-3-ium  (intracellular)
   Genes: VV3207

6. 2-methyl-4-amino-5-hydroxymethylpyrimidine-diphosphate:4-methyl-5-(2-phosphoethyl)-thiazole 2-methyl-4-aminopyridine-5-methenyltransferase, EC 2.5.1.3
   H(+) + 2-Methyl-4-amino-5-hydroxymethylpyrimidine diphosphate + 4-methyl-5-(2-phosphonatooxyethyl)thiazole(2-) <-> diphosphate(3-) + thiamine(1+) monophosphate(2-)  (intracellular)
   Genes: VV3206 or MetaCyc_GJ9W_3326_MONOMER

7. ATP:[ThiS] adenylyltransferase, EC 2.7.7.73
   diphosphate(3-) + C15813 <-> C15810 + ATP  (intracellular)
   Genes: VV3205

8. ATP:thiamin-phosphate phosphotransferase, EC 2.7.4.16
   ATP + thiamine(1+) monophosphate(2-) <-> ADP + Thiamine diphosphate  (intracellular)
   Genes: VV0866 or MetaCyc_GJ9W_895_MONOMER

9. Thiamin diphosphate phosphohydrolase, EC 3.6.1.15
   H2O + Thiamine diphosphate <-> H(+) + thiamine(1+) monophosphate(2-) + phosphate  (intracellular)
   Genes: VV0866

10. 1-Deoxy-D-xylulose-5-phosphate pyruvate-lyase (carboxylating), EC 2.2.1.7
   H(+) + pyruvate + D-glyceraldehyde 3-phosphate <-> CO(2) + 1-deoxy-D-xylulose 5-phosphate(2-)  (intracellular)
   Genes: VV0868 or MetaCyc_GJ9W_897_MONOMER